One carbon pool by folate in Ligilactobacillus salivarius
Subsystem of Lactobacillus salivarius strain BCRC 14759 (Tjmoutinho/Lactobacillus), a genome-scale metabolic model of Ligilactobacillus salivarius. It holds 10 reactions and 6 genes.
The model file names no subsystems; reactions are grouped by the subsystem or pathway that their identifiers have in BiGG, VMH, KEGG or MetaCyc, so a group may be only a fragment of its pathway.

1. 5,10-methylenetetrahydrofolate:NADP+ oxidoreductase (rxn00907_c), EC 1.5.1.5
   NADP + 5-10-Methylenetetrahydrofolate <-> NADPH + 5-10-Methenyltetrahydrofolate  (cytosol)
   Genes: 1624__SBML_DOTqSBML_DOT__peg_._1161 and 1624__SBML_DOTqSBML_DOT__peg_._1161

2. 5,10-Methenyltetrahydrofolate 5-hydrolase(decyclizing) (rxn01211_c), EC 3.5.4.9
   H2O + 5-10-Methenyltetrahydrofolate <-> H+ + 10-Formyltetrahydrofolate  (cytosol)
   Genes: 1624__SBML_DOTqSBML_DOT__peg_._1402 or (1624__SBML_DOTqSBML_DOT__peg_._1161 and 1624__SBML_DOTqSBML_DOT__peg_._1161)

3. Formate:tetrahydrofolate ligase (ADP-forming) (rxn00690_c), EC 6.3.4.3
   ATP + Formate + Tetrahydrofolate <-> ADP + Phosphate + 10-Formyltetrahydrofolate  (cytosol)
   Genes: 1624__SBML_DOTqSBML_DOT__peg_._1402

4. rxn03005 (rxn03005_c), EC 2.1.2.2
   2 H+ + Tetrahydrofolate + N-Formyl-GAR <-> H2O + 5-10-Methenyltetrahydrofolate + GAR  (cytosol)
   Genes: 1624__SBML_DOTqSBML_DOT__peg_._1297

5. S-Aminomethyldihydrolipoylprotein:(6S)-tetrahydrofolate aminomethyltransferase (ammonia-forming) (rxn01652_c), EC 2.1.2.10
   H2O + 5-10-Methenyltetrahydrofolate <-> H+ + 5-Formyltetrahydrofolate  (cytosol)
   Genes: 1624__SBML_DOTqSBML_DOT__peg_._1297

6. 5-Formyltetrahydrofolate:L-glutamate N-formiminotransferase (rxn02283_c), EC 2.1.2.5
   L-Glutamate + 5-Formyltetrahydrofolate <-> H+ + Tetrahydrofolate + N-Formyl-L-glutamate  (cytosol)
   Genes: 1624__SBML_DOTqSBML_DOT__peg_._1240

7. 5,6,7,8-Tetrahydrofolate:NADP+ oxidoreductase (rxn00686_c), EC 1.5.1.3
   NADP + Tetrahydrofolate <-> NADPH + H+ + Dihydrofolate  (cytosol)
   Genes: 1624__SBML_DOTqSBML_DOT__peg_._1337

8. Dihydrofolate:NADP+ oxidoreductase (rxn01602_c), EC 1.5.1.3
   NADP + Dihydrofolate <-> NADPH + H+ + Folate  (cytosol)
   Genes: 1624__SBML_DOTqSBML_DOT__peg_._1337

9. 5-Formyltetrahydrofolate cyclo-ligase (ADP-forming) (rxn01653_c), EC 6.3.3.2
   ATP + 5-Formyltetrahydrofolate -> ADP + Phosphate + 5-10-Methenyltetrahydrofolate  (cytosol)
   Genes: 1624__SBML_DOTqSBML_DOT__peg_._1176

10. 5-methyltetrahydrofolate:NADP+ oxidoreductase (rxn00910_c), EC 1.5.1.20
   NADPH + H+ + 5-10-Methylenetetrahydrofolate -> NADP + 5-Methyltetrahydrofolate  (cytosol)